A KEGG organism pathway
Organism: Bacillus sp. BD59S (Prokaryotes > Bacteria > Bacilli > Bacillus)
Derived from the reference map by orthology, which does not show that the pathway is active here.
Only part of this genome's gene assignments is listed here.

## Genes
  EKQ63_05755: Ku protein [K10979]

The pathway described above: Non-homologous end-joining - Bacillus sp. BD59S
KEGG pathway babd03450
Class: Genetic Information Processing > Replication and repair
